Nucleotide Salvage Pathway in an organism or community that the file does not name
Subsystem of SRR9274808.asm1 (Gibbons-Lab/2021_microbiome_course_data), a genome-scale metabolic model of an organism or community that the file does not name. It holds 89 reactions and 40 genes.
The model file names no subsystems; reactions are grouped by the subsystem or pathway that their identifiers have in BiGG, VMH, KEGG or MetaCyc, so a group may be only a fragment of its pathway.

- 3 UMP + H2O => Phosphate + Uridine in the periplasm. 3'-nucleotidase (UMP) (periplasm) (EC 3.1.3.6), encoded by k141_22_26.
- 3 CMP + H2O => Cytidine + Phosphate in the periplasm. 3'-nucleotidase (CMP) (periplasm) (EC 3.1.3.6), encoded by k141_22_26.
- 3 AMP + H2O => Adenosine + Phosphate in the periplasm. 3'-nucleotidase (AMP) (periplasm) (EC 3.1.3.6), encoded by k141_22_26.
- Guanosine 3 phosphate + H2O => Guanosine + Phosphate in the periplasm. 3'-nucleotidase (GMP) (periplasm) (EC 3.1.3.6), encoded by k141_22_26.
- AMP + ATP <=> 2 ADP in the cytosol. Adenylate kinase (EC 2.7.4.3), encoded by k141_44_331.
- AMP + GTP <=> ADP + GDP in the cytosol. Adentylate kinase (GTP) (EC 2.7.4.10, 2.7.4.4), encoded by k141_44_131 or k141_44_331.
- Adenosine + ATP => ADP + AMP + H+ in the cytosol. Adenosine kinase (EC 2.7.1.20, 2.7.1.74), encoded by k141_44_331.
- ADPribose + H2O => AMP + 2 H+ + Alpha-D-Ribose 5-phosphate in the cytosol. ADPribose diphosphatase (EC 3.6.1.13), encoded by k141_26_28.
- Adenine + 5-Phospho-alpha-D-ribose 1-diphosphate => AMP + Diphosphate in the cytosol. Adenine phosphoribosyltransferase (EC 2.4.2.7, 2.4.2.8), encoded by k141_26_163 or k141_44_266.
- 2 ATP + H+ => P1,P4-Bis(5'-adenosyl) tetraphosphate + Diphosphate in the cytosol. Ap4A synthetase (EC 2.7.7), encoded by k141_44_297.
- P1,P4-Bis(5'-adenosyl) tetraphosphate + H2O => 2 ADP + 2 H+ in the cytosol. Ap4A hydrolase (EC 3.6.1.41), no gene assigned.
- ATP + H2O + H+ => ITP + Ammonium in the cytosol. ATP amine hydrolysis (spontaneous) (EC 3.5.4.17, 3.5.4.18), spontaneous (no gene).
- AMP + ITP <=> ADP + IDP in the cytosol. Adentylate kinase (ITP), encoded by k141_44_331.
- H2O + ITP => H+ + IMP + Diphosphate in the cytosol. Nucleoside triphosphate pyrophosphorylase (itp) (EC 3.6.1.-, 3.6.1.8, 3.6.1.9), encoded by k141_16_27.
- ATP + CMP <=> ADP + CDP in the cytosol. Cytidylate kinase (CMP) (EC 2.7.4.14, 2.7.4.25), encoded by k141_26_171.
- ATP + CDP <=> ADP + CTP in the cytosol. Nucleoside-diphosphate kinase (ATP:CDP) (EC 2.7.4.6), encoded by k141_44_331.
- CTP + H2O => CDP + H+ + Phosphate in the cytosol. Nucleoside-triphosphatase (CTP) (EC 3.6.1.15, 3.6.1.5), encoded by k141_16_28.
- CDP + H+ + Phosphoenolpyruvate => CTP + Pyruvate in the cytosol. Pyruvate kinase(4) (EC 2.7.1.40), encoded by k141_26_24.
- CTP + H2O => CMP + H+ + Diphosphate in the cytosol. Nucleoside triphosphate pyrophosphorylase (ctp) (EC 3.6.1.65, 3.6.1.8, 3.6.1.9), encoded by k141_43_28.
- CTP + Reduced thioredoxin => DCTP + H2O + Oxidized thioredoxin in the cytosol. Ribonucleoside triphosphate reductase  CTP (EC 1.17.4.2), encoded by k141_20_5 or k141_43_15 or (k141_43_14 and k141_43_15).
- DCTP + H2O + H+ => DUTP + Ammonium in the cytosol. DCTP deaminase (EC 3.5.4.13), encoded by k141_19_42 or k141_44_256.
- DUTP + H2O => DUMP + H+ + Diphosphate in the cytosol. DUTP diphosphatase (EC 3.6.1.-, 3.6.1.23, 3.6.1.9), encoded by k141_16_27 or k141_23_145 or k141_23_60.
- DUMP + H2O => Deoxyuridine + Phosphate in the cytosol. 5'-nucleotidase (dUMP) (EC 3.1.3.5, 3.1.3.89), encoded by k141_44_126.
- ATP + Deoxyuridine => ADP + DUMP + H+ in the cytosol. Deoxyuridine kinase (ATP:Deoxyuridine) (EC 2.7.1.145, 2.7.1.21), no gene assigned.
- DUMP + 5,10-Methylenetetrahydrofolate => 7,8-Dihydrofolate + DTMP in the cytosol. Thymidylate synthase (EC 2.1.1.45), encoded by k141_44_285.
- ATP + DTMP <=> ADP + DTDP in the cytosol. DTMP kinase (EC 2.7.4.12, 2.7.4.13, 2.7.4.9), encoded by k141_16_95.
- ATP + DTDP <=> ADP + DTTP in the cytosol. Nucleoside-diphosphate kinase (ATP:dTDP) (EC 2.7.4.6), encoded by k141_44_331.
- DTTP + H2O => DTMP + H+ + Diphosphate in the cytosol. Nucleoside triphosphate pyrophosphorylase (dttp) (EC 3.6.1.19, 3.6.1.9), encoded by k141_23_145.
- DTMP + H2O => Phosphate + Thymidine in the cytosol. 5'-nucleotidase (dTMP) (EC 3.1.3.35, 3.1.3.5, 3.1.3.89), encoded by k141_44_126.
- ATP + Thymidine => ADP + DTMP + H+ in the cytosol. Thymidine kinase (ATP:thymidine) (EC 2.7.1.145, 2.7.1.21), encoded by k141_16_95.
- Phosphate + Thymidine <=> 2-Deoxy-D-ribose 1-phosphate + Thymine in the cytosol. Thymidine phosphorylase (EC 2.4.2.2, 2.4.2.4), no gene assigned.
- DTDP + H+ + Phosphoenolpyruvate => DTTP + Pyruvate in the cytosol. RE2954, encoded by k141_26_24.
- ATP + DUMP <=> ADP + DUDP in the cytosol. Uridylate kinase (dUMP) (EC 2.7.4.13, 2.7.4.4, 2.7.4.9), encoded by k141_16_95 or k141_26_139 or k141_26_171.
- ATP + DUDP <=> ADP + DUTP in the cytosol. Nucleoside-diphosphate kinase (ATP:dUDP) (EC 2.7.4.6), encoded by k141_44_331.
- ATP + DCDP <=> ADP + DCTP in the cytosol. Nucleoside-diphosphate kinase (ATP:dCDP) (EC 2.7.4.6), encoded by k141_44_331.
- DCTP + H2O => DCMP + H+ + Diphosphate in the cytosol. Nucleoside triphosphate pyrophosphorylase (dctp) (EC 3.6.1.12, 3.6.1.65, 3.6.1.9), encoded by k141_23_145 or k141_43_28.
- ATP + DCMP <=> ADP + DCDP in the cytosol. Cytidylate kinase (dCMP) (EC 2.7.4.13, 2.7.4.14, 2.7.4.25), encoded by k141_26_171.
- CTP + Flavodoxin (reduced) - obsolete => DCTP + Flavodoxin (oxidized) - obsolete + H2O in the cytosol. Ribonucleoside-triphosphate reductase (CTP) (flavodoxin), encoded by k141_43_15 or (k141_43_14 and k141_43_15).
- CDP + Reduced thioredoxin => DCDP + H2O + Oxidized thioredoxin in the cytosol. Ribonucleoside-diphosphate reductase (CDP) (EC 1.17.4.1), encoded by k141_20_5.
- ATP + DAMP <=> ADP + DADP in the cytosol. Deoxyadenylate kinase (EC 2.7.4.11, 2.7.4.13, 2.7.4.3), encoded by k141_44_331.
- ATP + DADP <=> ADP + DATP in the cytosol. Nucleoside-diphosphate kinase (ATP:dADP) (EC 2.7.4.6), encoded by k141_44_331.
- Deoxycytidine + H2O + H+ => Deoxyuridine + Ammonium in the cytosol. Deoxycytidine deaminase (EC 3.5.4.5), encoded by k141_44_256.
- 2 GTP => Cyclic diguanosine monophosphate + 2 Diphosphate in the cytosol. Diguanylate cyclase, encoded by k141_24_20 or k141_26_12 or k141_44_272 or k141_44_394.
- 5,6-dihydrouracil + Nicotinamide adenine dinucleotide <=> H+ + Nicotinamide adenine dinucleotide - reduced + Uracil in the cytosol. Dihydrouracil dehydrogenase (NAD) (EC 1.3.1.1), encoded by k141_51_65.
- 5-Phospho-alpha-D-ribose 1-diphosphate + Uracil => Diphosphate + UMP in the cytosol. Uracil phosphoribosyltransferase (EC 2.4.2.9), encoded by k141_16_130.
- H2O + UMP => Phosphate + Uridine in the cytosol. 5'-nucleotidase (UMP) (EC 3.1.3.5), encoded by k141_44_126.
- ATP + UMP <=> ADP + UDP in the cytosol. UMP kinase (EC 2.7.4.14, 2.7.4.22, 2.7.4.4), encoded by k141_26_139 or k141_26_171 or (k141_26_139 and k141_26_171).
- GTP + 2 H2O => GMP + 2 H+ + 2 Phosphate in the cytosol. GTP diphosphohydrolase (EC 3.6.1.5), encoded by k141_23_59.
- ATP + GMP <=> ADP + GDP in the cytosol. Guanylate kinase (GMP:ATP) (EC 2.7.4.8), encoded by k141_44_131.
- GTP + H2O + H+ => Ammonium + XTP in the cytosol. GTP amine hydrolysis (spontaneous), spontaneous (no gene).
- H2O + XTP => H+ + Diphosphate + Xanthosine 5'-phosphate in the cytosol. Nucleoside triphosphate pyrophosphorylase (xtp) (EC 3.6.1.-, 3.6.1.66), encoded by k141_16_27.
- GTP => 3',5'-Cyclic GMP + Diphosphate in the cytosol. Guanylate cyclase (EC 4.6.1.1, 4.6.1.2), encoded by k141_24_20 or k141_44_272.
- 3',5'-Cyclic GMP + H2O => GMP + H+ in the cytosol. 3',5'-cyclic-nucleotide phosphodiesterase (EC 3.1.4.17, 3.1.4.35), encoded by k141_24_20 or k141_44_272.
- H2O + Inosine => Hypoxanthine + D-Ribose in the cytosol. Inosine hydrolase (EC 3.2.2.1, 3.2.2.2, 3.2.2.8), encoded by k141_14_19 or k141_23_243.
- Hypoxanthine + 5-Phospho-alpha-D-ribose 1-diphosphate => IMP + Diphosphate in the cytosol. Hypoxanthine phosphoribosyltransferase (Hypoxanthine) (EC 2.4.2.8), encoded by k141_44_266.
- Inosine + Phosphate <=> Hypoxanthine + Alpha-D-Ribose 1-phosphate in the cytosol. Purine-nucleoside phosphorylase (Inosine) (EC 2.4.2.1, 2.4.2.15), no gene assigned.
- Guanosine + Phosphate <=> Guanine + Alpha-D-Ribose 1-phosphate in the cytosol. Purine-nucleoside phosphorylase (Guanosine) (EC 2.4.2.1, 2.4.2.15), no gene assigned.
- Guanine + H2O + H+ => Ammonium + Xanthine in the cytosol. Guanine deaminase (EC 3.5.4.3), encoded by k141_19_45.
- Phosphate + Xanthosine <=> Alpha-D-Ribose 1-phosphate + Xanthine in the cytosol. Purine-nucleoside phosphorylase (Xanthosine) (EC 2.4.2.-, 2.4.2.1), no gene assigned.
- 5-Phospho-alpha-D-ribose 1-diphosphate + Xanthine => Diphosphate + Xanthosine 5'-phosphate in the cytosol. Xanthine phosphoribosyltransferase (EC 2.4.2.22, 2.4.2.8), encoded by k141_26_39 or k141_44_266.
- Guanine + 5-Phospho-alpha-D-ribose 1-diphosphate => GMP + Diphosphate in the cytosol. Guanine phosphoribosyltransferase (EC 2.4.2.22, 2.4.2.7, 2.4.2.8), encoded by k141_26_163 or k141_44_266.
- 5-Phosphoguanylyl(3->5)guanosine + H2O => 2 GMP + H+ in the cytosol. Linear diguanylate phosphodiesterase, encoded by k141_24_20.
- ATP + GDP <=> ADP + GTP in the cytosol. Nucleoside-diphosphate kinase (ATP:GDP) (EC 2.7.4.6), encoded by k141_44_331.
- ATP + UDP <=> ADP + UTP in the cytosol. Nucleoside-diphosphate kinase (ATP:UDP) (EC 2.7.4.6), encoded by k141_44_331.
- H2O + UTP => H+ + Diphosphate + UMP in the cytosol. Nucleoside triphosphate pyrophosphorylase (utp) (EC 3.6.1.8, 3.6.1.9), encoded by k141_16_27.
- Reduced thioredoxin + UTP => DUTP + H2O + Oxidized thioredoxin in the cytosol. Ribonucleoside triphosphate reductase  UTP (EC 1.17.4.2), encoded by k141_20_5 or k141_43_15 or (k141_43_14 and k141_43_15).
- Flavodoxin (reduced) - obsolete + UTP => DUTP + Flavodoxin (oxidized) - obsolete + H2O in the cytosol. Ribonucleoside-triphosphate reductase (UTP) (flavodoxin), encoded by k141_43_15 or (k141_43_14 and k141_43_15).
- ATP + H+ + Nicotinate D-ribonucleotide <=> Deamino-NAD+ + Diphosphate in the cytosol. Nicotinate-nucleotide adenylyltransferase (EC 2.7.7.1, 2.7.7.18), encoded by k141_2_115.
- H2O + UMP => Phosphate + Uridine in the periplasm. 5'-nucleotidase (UMP) (EC 3.1.3.5), encoded by k141_22_26.
- CMP + H2O => Cytidine + Phosphate in the periplasm. 5'-nucleotidase (CMP) (EC 3.1.3.5, 3.1.3.91), encoded by k141_22_26.
- AMP + H2O => Adenosine + Phosphate in the periplasm. 5'-nucleotidase (AMP) (EC 3.1.3.5), encoded by k141_22_26.
- GMP + H2O => Guanosine + Phosphate in the periplasm. 5'-nucleotidase (GMP) (EC 3.1.3.5), encoded by k141_22_26.
- GTP + H2O => GDP + H+ + Phosphate in the cytosol. Nucleoside-triphosphatase (GTP) (EC 3.6.1.15, 3.6.1.5, 3.6.5.1, 3.6.5.2, 3.6.5.3, 3.6.5.4, 3.6.5.5, 3.6.5.6), encoded by k141_23_172 or k141_44_138 or k141_44_319 or (k141_44_137 and k141_44_138).
- GTP + H2O => GMP + H+ + Diphosphate in the cytosol. Nucleoside triphosphate pyrophosphorylase (gtp) (EC 3.6.1.-, 3.6.1.8, 3.6.1.9), encoded by k141_16_27 or k141_43_28.
- GTP + H2O => Guanosine + Inorganic triphosphate in the cytosol. Nucleoside triphosphate tripolyhydrolase, encoded by k141_44_176.
- H+ + Phosphoenolpyruvate + UDP => Pyruvate + UTP in the cytosol. Pyruvate kinase(2) (EC 2.7.1.40), encoded by k141_26_24.
- GDP + H+ + Phosphoenolpyruvate => GTP + Pyruvate in the cytosol. Pyruvate kinase(3) (EC 2.7.1.40), encoded by k141_26_24.
- ADP + Reduced thioredoxin => DADP + H2O + Oxidized thioredoxin in the cytosol. Ribonucleoside-diphosphate reductase (ADP) (EC 1.17.4.1), encoded by k141_20_5.
- GDP + Reduced thioredoxin => DGDP + H2O + Oxidized thioredoxin in the cytosol. Ribonucleoside-diphosphate reductase (GDP) (EC 1.17.4.1), encoded by k141_20_5.
- ATP + DGMP <=> ADP + DGDP in the cytosol. Deoxyguanylate kinase (dGMP:ATP) (EC 2.7.4.12, 2.7.4.13, 2.7.4.8), encoded by k141_44_131.
- ATP + DGDP <=> ADP + DGTP in the cytosol. Nucleoside-diphosphate kinase (ATP:dGDP) (EC 2.7.4.6), encoded by k141_44_331.
- DGTP + H2O => DGMP + H+ + Diphosphate in the cytosol. Nucleoside triphosphate pyrophosphorylase (dgtp) (EC 3.6.1.-, 3.6.1.19, 3.6.1.9), encoded by k141_16_27 or k141_43_28.
- DGTP + H2O => Deoxyguanosine + Inorganic triphosphate in the cytosol. Nucleoside triphosphate tripolyhydrolase (EC 3.1.5.1), encoded by k141_44_176.
- Reduced thioredoxin + UDP => DUDP + H2O + Oxidized thioredoxin in the cytosol. Ribonucleoside-diphosphate reductase (UDP) (EC 1.17.4.1), encoded by k141_20_5.
- ATP + Reduced thioredoxin => DATP + H2O + Oxidized thioredoxin in the cytosol. Ribonucleoside triphosphate reductase  ATP (EC 1.17.4.2), encoded by k141_20_5 or k141_43_15 or (k141_43_14 and k141_43_15).
- ATP + Flavodoxin (reduced) - obsolete => DATP + Flavodoxin (oxidized) - obsolete + H2O in the cytosol. Ribonucleoside-triphosphate reductase (ATP) (flavodoxin), encoded by k141_43_15 or (k141_43_14 and k141_43_15).
- GTP + Reduced thioredoxin => DGTP + H2O + Oxidized thioredoxin in the cytosol. Ribonucleoside triphosphate reductase  GTP (EC 1.17.4.2), encoded by k141_20_5 or k141_43_15 or (k141_43_14 and k141_43_15).
- Flavodoxin (reduced) - obsolete + GTP => DGTP + Flavodoxin (oxidized) - obsolete + H2O in the cytosol. Ribonucleoside-triphosphate reductase (GTP) (flavodoxin), encoded by k141_43_15 or (k141_43_14 and k141_43_15).
- H2O + Xanthosine => D-Ribose + Xanthine in the cytosol. Xanthosine hydrolase (EC 3.2.2.1), encoded by k141_23_243.

Genes: k141_22_26, k141_44_331, k141_44_131, k141_26_28, k141_26_163, k141_44_266, k141_44_297, k141_26_171, k141_19_42, k141_44_256, k141_24_20, k141_26_12, k141_44_272, k141_44_394, k141_16_95, k141_51_65, k141_16_27, k141_23_145, k141_23_60, k141_23_59, k141_19_45, k141_14_19, k141_23_243, k141_2_115, k141_44_126, k141_23_172, k141_44_138, k141_44_319, k141_44_137, k141_16_28, k141_43_28, k141_44_176, k141_26_24, k141_20_5, k141_43_15, k141_43_14, k141_44_285, k141_26_139, k141_16_130, k141_26_39